One subsystem of S51_minglc_871_04-11-2021 (andreas-wagner-uzh/community-assembly-2022), a genome-scale metabolic model of an organism or community that the file does not name: 3 reactions.
The model file names no subsystems; reactions are grouped by the subsystem or pathway that their identifiers have in BiGG, VMH, KEGG or MetaCyc, so a group may be only a fragment of its pathway.

reaction | equation | compartment | EC | gene rule | PMID
D-Galactose:NADP+ 1-oxidoreductase | NADP + gal ⇌ NADPH + H+ + D-Galactono-1,5-lactone | cytosol | - | - | -
D-Tagatose 1,6-bisphosphate triosephosphate lyase | D-Tagatose 1,6-biphosphate ⇌ Glycerone-phosphate + Glyceraldehyde3-phosphate | cytosol | - | - | -
2-Dehydro-3-deoxy-D-galactonate-6-phosphate | 2-Dehydro-3-deoxy-D-galactonate 6-phosphate → Pyruvate + Glyceraldehyde3-phosphate | cytosol | - | - | -

Subsystem: Galactose metabolism